SRR9206496.asm1 (Gibbons-Lab/2021_microbiome_course_data): Glycerophospholipid metabolism
Organism: an organism or community that the file does not name
110 reactions and 21 genes.
The model file names no subsystems; reactions are grouped by the subsystem or pathway that their identifiers have in BiGG, VMH, KEGG or MetaCyc, so a group may be only a fragment of its pathway.

1. 2-acyl-glycerophospho-ethanolamine acyltransferase (n-C14:0)
   2-Acyl-sn-glycero-3-phosphoethanolamine (n-C14:0) + ATP + Tetradecanoate (n-C14:0) -> AMP + Phosphatidylethanolamine (ditetradecanoyl, n-C14:0) + Diphosphate  (cytosol)
   Genes: k141_47_203 or k141_50_123

2. 2-acyl-glycerophospho-ethanolamine acyltransferase (n-C16:0), EC 2.3.1.40
   2-Acyl-sn-glycero-3-phosphoethanolamine (n-C16:0) + ATP + Hexadecanoate (n-C16:0) -> AMP + Phosphatidylethanolamine (dihexadecanoyl, n-C16:0) + Diphosphate  (cytosol)
   Genes: k141_47_203 or k141_50_123

3. 2-acyl-glycerophospho-ethanolamine acyltransferase (n-C18:0), EC 2.3.1.40
   2-Acyl-sn-glycero-3-phosphoethanolamine (n-C18:0) + ATP + Octadecanoate (n-C18:0) -> AMP + Phosphatidylethanolamine (dioctadecanoyl, n-C18:0) + Diphosphate  (cytosol)
   Genes: k141_47_203 or k141_50_123

4. 2-acyl-glycerophospho-ethanolamine acyltransferase (n-C18:1)
   2-Acyl-sn-glycero-3-phosphoethanolamine (n-C18:1) + ATP + Octadecenoate (n-C18:1) -> AMP + Phosphatidylethanolamine (dioctadec-11-enoyl, n-C18:1) + Diphosphate  (cytosol)
   Genes: k141_47_203 or k141_50_123

5. 2-acyl-glycerophospho-glycerol acyltransferase (n-C18:1)
   2-Acyl-sn-glycero-3-phosphoglycerol (n-C18:1) + ATP + Octadecenoate (n-C18:1) -> AMP + Phosphatidylglycerol (dioctadec-11-enoyl, n-C18:1) + Diphosphate  (cytosol)
   Genes: k141_47_203 or k141_50_123

6. Acyl-(acyl carrier protein):phosphate acyltransferase (C12:0)
   Dodecanoyl-ACP (n-C12:0ACP) + H+ + Phosphate -> Acyl carrier protein + Dodecanoly-phosphate (n-C12:0)  (cytosol)
   Genes: k141_144_56

7. Acylphosphatase (C12:0)
   Dodecanoly-phosphate (n-C12:0) + H2O -> Dodecanoate (n-C12:0) + 2 H+ + Phosphate  (cytosol)

8. 2-acyl-glycerophospho-ethanolamine acyltransferase (n-C12:0)
   2-Acyl-sn-glycero-3-phosphoethanolamine (n-C12:0) + ATP + Dodecanoate (n-C12:0) -> AMP + Phosphatidylethanolamine (didodecanoyl, n-C12:0) + Diphosphate  (cytosol)
   Genes: k141_47_203 or k141_50_123

9. 2-acyl-glycerophospho-glycerol acyltransferase (n-C12:0)
   2-Acyl-sn-glycero-3-phosphoglycerol (n-C12:0) + ATP + Dodecanoate (n-C12:0) -> AMP + Phosphatidylglycerol (didodecanoyl, n-C12:0) + Diphosphate  (cytosol)
   Genes: k141_47_203 or k141_50_123

10. Acyl-(acyl carrier protein):phosphate acyltransferase (C14:1)
   H+ + Phosphate + Cis-tetradec-7-enoyl-[acyl-carrier protein] (n-C14:1) -> Acyl carrier protein + Tetradecanoyl-phosphate (n-C14:1)  (cytosol)
   Genes: k141_144_56

11. Acylphosphatase (C14:1)
   H2O + Tetradecanoyl-phosphate (n-C14:1) -> 2 H+ + Phosphate + Tetradecenoate (n-C14:1)  (cytosol)

12. 2-acyl-glycerophospho-ethanolamine acyltransferase (n-C14:1)
   2-Acyl-sn-glycero-3-phosphoethanolamine (n-C14:1) + ATP + Tetradecenoate (n-C14:1) -> AMP + Phosphatidylethanolamine (ditetradec-7-enoyl, n-C14:1) + Diphosphate  (cytosol)
   Genes: k141_47_203 or k141_50_123

13. 2-acyl-glycerophospho-glycerol acyltransferase (n-C14:1)
   2-Acyl-sn-glycero-3-phosphoglycerol (n-C14:1) + ATP + Tetradecenoate (n-C14:1) -> AMP + Phosphatidylglycerol (ditetradec-7-enoyl, n-C14:1) + Diphosphate  (cytosol)
   Genes: k141_47_203 or k141_50_123

14. Acyl-(acyl carrier protein):phosphate acyltransferase (C16:1)
   H+ + Cis-hexadec-9-enoyl-[acyl-carrier protein] (n-C16:1) + Phosphate -> Acyl carrier protein + Hexadecanoyl-phosphate (n-C16:1)  (cytosol)
   Genes: k141_144_56

15. Acylphosphatase (C16:1)
   H2O + Hexadecanoyl-phosphate (n-C16:1) -> 2 H+ + Hexadecenoate (n-C16:1) + Phosphate  (cytosol)

16. 2-acyl-glycerophospho-ethanolamine acyltransferase (n-C16:1)
   2-Acyl-sn-glycero-3-phosphoethanolamine (n-C16:1) + ATP + Hexadecenoate (n-C16:1) -> AMP + Phosphatidylethanolamine (dihexadec-9enoyl, n-C16:1) + Diphosphate  (cytosol)
   Genes: k141_47_203 or k141_50_123

17. 2-acyl-glycerophospho-glycerol acyltransferase (n-C16:1)
   2-Acyl-sn-glycero-3-phosphoglycerol (n-C16:1) + ATP + Hexadecenoate (n-C16:1) -> AMP + Phosphatidylglycerol (dihexadec-9-enoyl, n-C16:1) + Diphosphate  (cytosol)
   Genes: k141_47_203 or k141_50_123

18. Glycerol 3 phosphate dehydrogenase  NAD, EC 1.1.1.8, 1.1.1.94
   Dihydroxyacetone phosphate + H+ + NADH <-> Glycerol 3-phosphate + NAD+  (cytosol)
   Genes: k141_159_288

19. Glycerol-3-phosphate acyltransferase (C12:0), EC 2.3.1.15
   Dodecanoyl-ACP (n-C12:0ACP) + Glycerol 3-phosphate -> 1-dodecanoyl-sn-glycerol 3-phosphate + Acyl carrier protein  (cytosol)
   Genes: k141_144_56

20. 1-tetradecanoyl-sn-glycerol 3-phosphate O-acyltransferase (n-C12:0), EC 2.3.1.51
   1-dodecanoyl-sn-glycerol 3-phosphate + Dodecanoyl-ACP (n-C12:0ACP) -> Acyl carrier protein + 1,2-didodecanoyl-sn-glycerol 3-phosphate  (cytosol)
   Genes: k141_126_34 or k141_99_53

21. CDP-diacylglycerol synthetase (n-C12:0), EC 2.7.7.41
   CTP + H+ + 1,2-didodecanoyl-sn-glycerol 3-phosphate -> CDP-1,2-didodecanoylglycerol + Diphosphate  (cytosol)
   Genes: k141_103_108 or k141_99_52

22. Phosphatidylglycerol synthase (n-C12:0), EC 2.7.8.5
   CDP-1,2-didodecanoylglycerol + Glycerol 3-phosphate -> CMP + H+ + Phosphatidylglycerophosphate (didodecanoyl, n-C12:0)  (cytosol)
   Genes: k141_47_73

23. Phosphatidylglycerol phosphate phosphatase (n-C14:0), EC 3.1.3.27
   H2O + Phosphatidylglycerophosphate (didodecanoyl, n-C12:0) -> Phosphatidylglycerol (didodecanoyl, n-C12:0) + Phosphate  (cytosol)
   Genes: k141_1_195 or k141_41_9

24. Phosphatidylserine syntase (n-C12:0), EC 2.7.8.8
   CDP-1,2-didodecanoylglycerol + L-Serine -> CMP + H+ + Phosphatidylserine (didodecanoyl, n-C12:0)  (cytosol)
   Genes: k141_47_127

25. Phosphatidylserine decarboxylase (n-C12:0), EC 4.1.1.65
   H+ + Phosphatidylserine (didodecanoyl, n-C12:0) -> CO2 + Phosphatidylethanolamine (didodecanoyl, n-C12:0)  (cytosol)
   Genes: k141_47_128

26. Phosphatidate phosphatase (n-C12:0)
   H2O + 1,2-didodecanoyl-sn-glycerol 3-phosphate -> 1,2-Diacyl-sn-glycerol (didodecanoyl, n-C12:0) + Phosphate  (cytosol)
   Genes: k141_41_9

27. Diacylglycerol kinase (n-C12:0)
   1,2-Diacyl-sn-glycerol (didodecanoyl, n-C12:0) + ATP -> ADP + H+ + 1,2-didodecanoyl-sn-glycerol 3-phosphate  (cytosol)

28. Glycerol-3-phosphate acyltransferase (C14:1), EC 2.3.1.15
   Glycerol 3-phosphate + Cis-tetradec-7-enoyl-[acyl-carrier protein] (n-C14:1) -> 1-tetradec-7-enoyl-sn-glycerol 3-phosphate + Acyl carrier protein  (cytosol)
   Genes: k141_144_56

29. 1-tetradec-7-enoyl-sn-glycerol 3-phosphate O-acyltransferase (n-C14:1), EC 2.3.1.51
   1-tetradec-7-enoyl-sn-glycerol 3-phosphate + Cis-tetradec-7-enoyl-[acyl-carrier protein] (n-C14:1) -> Acyl carrier protein + 1,2-ditetradec-7-enoyl-sn-glycerol 3-phosphate  (cytosol)
   Genes: k141_126_34

30. CDP-diacylglycerol synthetase (n-C14:1), EC 2.7.7.41
   CTP + H+ + 1,2-ditetradec-7-enoyl-sn-glycerol 3-phosphate -> CDP-1,2-ditetradec-7-enoylglycerol + Diphosphate  (cytosol)
   Genes: k141_103_108 or k141_99_52

31. Phosphatidylglycerol synthase (n-C14:1)
   CDP-1,2-ditetradec-7-enoylglycerol + Glycerol 3-phosphate -> CMP + H+ + Phosphatidylglycerophosphate (ditetradec-7-enoyl, n-C14:1)  (cytosol)
   Genes: k141_47_73

32. Phosphatidylglycerol phosphate phosphatase (n-C14:1)
   H2O + Phosphatidylglycerophosphate (ditetradec-7-enoyl, n-C14:1) -> Phosphatidylglycerol (ditetradec-7-enoyl, n-C14:1) + Phosphate  (cytosol)
   Genes: k141_1_195 or k141_41_9

33. Phosphatidylserine syntase (n-C14:1)
   CDP-1,2-ditetradec-7-enoylglycerol + L-Serine -> CMP + H+ + Phosphatidylserine (ditetradec-7-enoyl, n-C14:1)  (cytosol)
   Genes: k141_47_127

34. Phosphatidylserine decarboxylase (n-C14:1)
   H+ + Phosphatidylserine (ditetradec-7-enoyl, n-C14:1) -> CO2 + Phosphatidylethanolamine (ditetradec-7-enoyl, n-C14:1)  (cytosol)
   Genes: k141_47_128

35. Phosphatidate phosphatase (n-C14:1)
   H2O + 1,2-ditetradec-7-enoyl-sn-glycerol 3-phosphate -> 1,2-Diacyl-sn-glycerol (ditetradec-7-enoyl, n-C14:1) + Phosphate  (cytosol)
   Genes: k141_41_9

36. Diacylglycerol kinase (n-C14:1)
   1,2-Diacyl-sn-glycerol (ditetradec-7-enoyl, n-C14:1) + ATP -> ADP + H+ + 1,2-ditetradec-7-enoyl-sn-glycerol 3-phosphate  (cytosol)

37. Glycerol-3-phosphate acyltransferase (C16:1), EC 2.3.1.15
   Glycerol 3-phosphate + Cis-hexadec-9-enoyl-[acyl-carrier protein] (n-C16:1) -> 1-hexadec-9-enoyl-sn-glycerol 3-phosphate + Acyl carrier protein  (cytosol)
   Genes: k141_144_56

38. 1-hexadec-7-enoyl-sn-glycerol 3-phosphate O-acyltransferase (n-C16:1), EC 2.3.1.51
   1-hexadec-9-enoyl-sn-glycerol 3-phosphate + Cis-hexadec-9-enoyl-[acyl-carrier protein] (n-C16:1) -> Acyl carrier protein + 1,2-dihexadec-9-enoyl-sn-glycerol 3-phosphate  (cytosol)
   Genes: k141_126_34 or k141_99_53

39. CDP-diacylglycerol synthetase (n-C16:1), EC 2.7.7.41
   CTP + H+ + 1,2-dihexadec-9-enoyl-sn-glycerol 3-phosphate -> CDP-1,2-dihexadec-9-enoylglycerol + Diphosphate  (cytosol)
   Genes: k141_103_108 or k141_99_52

40. Phosphatidylglycerol synthase (n-C16:1), EC 2.7.8.5
   CDP-1,2-dihexadec-9-enoylglycerol + Glycerol 3-phosphate -> CMP + H+ + Phosphatidylglycerophosphate (dihexadec-9-enoyl, n-C16:1)  (cytosol)
   Genes: k141_47_73

41. Phosphatidylglycerol phosphate phosphatase (n-C16:1), EC 3.1.3.27
   H2O + Phosphatidylglycerophosphate (dihexadec-9-enoyl, n-C16:1) -> Phosphatidylglycerol (dihexadec-9-enoyl, n-C16:1) + Phosphate  (cytosol)
   Genes: k141_1_195 or k141_41_9

42. Phosphatidylserine syntase (n-C16:1), EC 2.7.8.8
   CDP-1,2-dihexadec-9-enoylglycerol + L-Serine -> CMP + H+ + Phosphatidylserine (dihexadec-9-enoyl, n-C16:1)  (cytosol)
   Genes: k141_47_127

43. Phosphatidylserine decarboxylase (n-C16:1), EC 4.1.1.65
   H+ + Phosphatidylserine (dihexadec-9-enoyl, n-C16:1) -> CO2 + Phosphatidylethanolamine (dihexadec-9enoyl, n-C16:1)  (cytosol)
   Genes: k141_47_128

44. Phosphatidate phosphatase (n-C16:1)
   H2O + 1,2-dihexadec-9-enoyl-sn-glycerol 3-phosphate -> 1,2-Diacyl-sn-glycerol (dihexadec-9-enoyl, n-C16:1) + Phosphate  (cytosol)
   Genes: k141_41_9

45. Diacylglycerol kinase (n-C16:1)
   1,2-Diacyl-sn-glycerol (dihexadec-9-enoyl, n-C16:1) + ATP -> ADP + H+ + 1,2-dihexadec-9-enoyl-sn-glycerol 3-phosphate  (cytosol)

46. Phosphatidylglycerol synthase (n-C14:0)
   CDP-1,2-ditetradecanoylglycerol + Glycerol 3-phosphate -> CMP + H+ + Phosphatidylglycerophosphate (ditetradecanoyl, n-C14:0)  (cytosol)
   Genes: k141_47_73

47. Phosphatidylglycerol phosphate phosphatase (n-C14:0)
   H2O + Phosphatidylglycerophosphate (ditetradecanoyl, n-C14:0) -> Phosphatidylglycerol (ditetradecanoyl, n-C14:0) + Phosphate  (cytosol)
   Genes: k141_1_195 or k141_41_9

48. Phosphatidylglycerol synthase (n-C16:0), EC 2.7.8.5
   CDP-1,2-dihexadecanoylglycerol + Glycerol 3-phosphate -> CMP + H+ + Phosphatidylglycerophosphate (dihexadecanoyl, n-C16:0)  (cytosol)
   Genes: k141_1_197 or k141_47_73

49. Phosphatidylglycerol phosphate phosphatase (n-C16:0), EC 3.1.3.27
   H2O + Phosphatidylglycerophosphate (dihexadecanoyl, n-C16:0) -> Phosphatidylglycerol (dihexadecanoyl, n-C16:0) + Phosphate  (cytosol)
   Genes: k141_1_195 or k141_41_9

50. Cardiolipin synthase (n-C16:0)
   2 Phosphatidylglycerol (dihexadecanoyl, n-C16:0) <-> Cardiolipin (tetrahexadecanoyl, n-C16:0) + Glycerol  (cytosol)
   Genes: k141_103_136

51. Phosphatidylglycerol synthase (n-C18:0), EC 2.7.8.5
   CDP-1,2-dioctadecanoylglycerol + Glycerol 3-phosphate -> CMP + H+ + Phosphatidylglycerophosphate (dioctadecanoyl, n-C18:0)  (cytosol)
   Genes: k141_47_73

52. Phosphatidylglycerol phosphate phosphatase (n-C18:0), EC 3.1.3.27
   H2O + Phosphatidylglycerophosphate (dioctadecanoyl, n-C18:0) -> Phosphatidylglycerol (dioctadecanoyl, n-C18:0) + Phosphate  (cytosol)
   Genes: k141_1_195 or k141_41_9

53. Phosphatidylglycerol synthase (n-C18:1), EC 2.7.8.5
   CDP-1,2-dioctadec-11-enoylglycerol + Glycerol 3-phosphate -> CMP + H+ + Phosphatidylglycerophosphate (dioctadec-11-enoyl, n-C18:1)  (cytosol)
   Genes: k141_47_73

54. Phosphatidylglycerol phosphate phosphatase (n-C18:1), EC 3.1.3.27
   H2O + Phosphatidylglycerophosphate (dioctadec-11-enoyl, n-C18:1) -> Phosphatidylglycerol (dioctadec-11-enoyl, n-C18:1) + Phosphate  (cytosol)
   Genes: k141_1_195 or k141_41_9

55. Glycerophosphodiester phosphodiesterase (Glycerophosphoglycerol), EC 3.1.4.46
   Glycerophosphoglycerol + H2O -> Glycerol 3-phosphate + Glycerol + H+  (cytosol)
   Genes: k141_101_55 or k141_126_157 or k141_126_158

56. Lysophospholipase L2 (2-acylglycerophosphoethanolamine, n-C12:0)
   2-Acyl-sn-glycero-3-phosphoethanolamine (n-C12:0) + H2O -> Dodecanoate (n-C12:0) + Sn-Glycero-3-phosphoethanolamine + H+  (cytosol)

57. Glycerophosphodiester phosphodiesterase (Glycerophosphoethanolamine), EC 3.1.4.2, 3.1.4.46
   Sn-Glycero-3-phosphoethanolamine + H2O -> Ethanolamine + Glycerol 3-phosphate + H+  (cytosol)
   Genes: k141_101_55 or k141_126_157 or k141_126_158 or k141_126_69

58. Lysophospholipase L2 (2-acylglycerophosphoethanolamine, n-C14:1)
   2-Acyl-sn-glycero-3-phosphoethanolamine (n-C14:1) + H2O -> Sn-Glycero-3-phosphoethanolamine + H+ + Tetradecenoate (n-C14:1)  (cytosol)

59. Lysophospholipase L2 (2-acylglycerophosphoethanolamine, n-C16:1)
   2-Acyl-sn-glycero-3-phosphoethanolamine (n-C16:1) + H2O -> Sn-Glycero-3-phosphoethanolamine + H+ + Hexadecenoate (n-C16:1)  (cytosol)

60. Phosphatidylglycerol phosphate phosphatase (periplasm, n-C14:0), EC 3.1.3.27
   H2O + Phosphatidylglycerophosphate (didodecanoyl, n-C12:0) -> Phosphatidylglycerol (didodecanoyl, n-C12:0) + Phosphate  (periplasm)
   Genes: k141_1_195 or k141_41_9

61. Cardiolipin synthase (periplasmic, n-C12:0)
   2 Phosphatidylglycerol (didodecanoyl, n-C12:0) <-> Cardiolipin (tetradodecanoyl, n-C12:0) + Glycerol  (periplasm)
   Genes: k141_103_136 or k141_159_213 or k141_47_27

62. Cardiolipin hydrolase (periplasm, n-C12:0)
   Cardiolipin (tetradodecanoyl, n-C12:0) + H2O -> H+ + 1,2-didodecanoyl-sn-glycerol 3-phosphate + Phosphatidylglycerol (didodecanoyl, n-C12:0)  (periplasm)

63. Phosphatidate phosphatase (periplasmic, n-C12:0)
   H2O + 1,2-didodecanoyl-sn-glycerol 3-phosphate -> 1,2-Diacyl-sn-glycerol (didodecanoyl, n-C12:0) + Phosphate  (periplasm)
   Genes: k141_41_9

64. Phospholipase A1 (phosphatidylglycerol, n-C12:0) (periplasm)
   H2O + Phosphatidylglycerol (didodecanoyl, n-C12:0) -> 2-Acyl-sn-glycero-3-phosphoglycerol (n-C12:0) + Dodecanoate (n-C12:0) + H+  (periplasm)

65. Cardiolipin synthase (periplasmic, n-C14:0)
   2 Phosphatidylglycerol (ditetradecanoyl, n-C14:0) <-> Cardiolipin (tetratetradecanoyl, n-C14:0) + Glycerol  (periplasm)
   Genes: k141_103_136 or k141_159_213 or k141_47_27

66. Cardiolipin hydrolase (periplasm, n-C14:0)
   Cardiolipin (tetratetradecanoyl, n-C14:0) + H2O -> H+ + 1,2-ditetradecanoyl-sn-glycerol 3-phosphate + Phosphatidylglycerol (ditetradecanoyl, n-C14:0)  (periplasm)

67. Phosphatidate phosphatase (periplasmic, n-C14:0)
   H2O + 1,2-ditetradecanoyl-sn-glycerol 3-phosphate -> 1,2-Diacyl-sn-glycerol (ditetradecanoyl, n-C14:0) + Phosphate  (periplasm)
   Genes: k141_41_9

68. Cardiolipin synthase (periplasmic, n-C14:1)
   2 Phosphatidylglycerol (ditetradec-7-enoyl, n-C14:1) <-> Cardiolipin (tetratetradec-7-enoyl, n-C14:1) + Glycerol  (periplasm)
   Genes: k141_103_136 or k141_159_213 or k141_47_27

69. Cardiolipin hydrolase (periplasm, n-C14:1)
   Cardiolipin (tetratetradec-7-enoyl, n-C14:1) + H2O -> H+ + 1,2-ditetradec-7-enoyl-sn-glycerol 3-phosphate + Phosphatidylglycerol (ditetradec-7-enoyl, n-C14:1)  (periplasm)

70. Phosphatidate phosphatase (periplasmic, n-C14:1)
   H2O + 1,2-ditetradec-7-enoyl-sn-glycerol 3-phosphate -> 1,2-Diacyl-sn-glycerol (ditetradec-7-enoyl, n-C14:1) + Phosphate  (periplasm)
   Genes: k141_41_9

71. Phospholipase A1 (phosphatidylglycerol, n-C14:1) (periplasm)
   H2O + Phosphatidylglycerol (ditetradec-7-enoyl, n-C14:1) -> 2-Acyl-sn-glycero-3-phosphoglycerol (n-C14:1) + H+ + Tetradecenoate (n-C14:1)  (periplasm)

72. Cardiolipin synthase (periplasmic, n-C16:0)
   2 Phosphatidylglycerol (dihexadecanoyl, n-C16:0) <-> Cardiolipin (tetrahexadecanoyl, n-C16:0) + Glycerol  (periplasm)
   Genes: k141_103_136 or k141_159_213 or k141_47_27

73. Cardiolipin hydrolase (periplasm, n-C16:0)
   Cardiolipin (tetrahexadecanoyl, n-C16:0) + H2O -> H+ + 1,2-dihexadecanoyl-sn-glycerol 3-phosphate + Phosphatidylglycerol (dihexadecanoyl, n-C16:0)  (periplasm)

74. Phosphatidate phosphatase (periplasmic, n-C16:0), EC 3.1.3.4
   H2O + 1,2-dihexadecanoyl-sn-glycerol 3-phosphate -> 1,2-Diacyl-sn-glycerol (dihexadecanoyl, n-C16:0) + Phosphate  (periplasm)
   Genes: k141_41_9

75. Cardiolipin synthase (periplasmic, n-C16:1)
   2 Phosphatidylglycerol (dihexadec-9-enoyl, n-C16:1) <-> Cardiolipin (tetrahexadec-9-enoyl, n-C16:1) + Glycerol  (periplasm)
   Genes: k141_103_136 or k141_159_213 or k141_47_27

76. Cardiolipin hydrolase (periplasm, n-C16:1)
   Cardiolipin (tetrahexadec-9-enoyl, n-C16:1) + H2O -> H+ + 1,2-dihexadec-9-enoyl-sn-glycerol 3-phosphate + Phosphatidylglycerol (dihexadec-9-enoyl, n-C16:1)  (periplasm)

77. Phosphatidate phosphatase (periplasmic, n-C16:1)
   H2O + 1,2-dihexadec-9-enoyl-sn-glycerol 3-phosphate -> 1,2-Diacyl-sn-glycerol (dihexadec-9-enoyl, n-C16:1) + Phosphate  (periplasm)
   Genes: k141_41_9

78. Phospholipase A1 (phosphatidylglycerol, n-C16:1) (periplasm)
   H2O + Phosphatidylglycerol (dihexadec-9-enoyl, n-C16:1) -> 2-Acyl-sn-glycero-3-phosphoglycerol (n-C16:1) + H+ + Hexadecenoate (n-C16:1)  (periplasm)

79. Cardiolipin synthase (periplasmic, n-C18:0)
   2 Phosphatidylglycerol (dioctadecanoyl, n-C18:0) <-> Cardiolipin (tetraoctadecanoyl, n-C18:0) + Glycerol  (periplasm)
   Genes: k141_103_136 or k141_159_213 or k141_47_27

80. Cardiolipin hydrolase (periplasm, n-C18:0)
   Cardiolipin (tetraoctadecanoyl, n-C18:0) + H2O -> H+ + 1,2-dioctadecanoyl-sn-glycerol 3-phosphate + Phosphatidylglycerol (dioctadecanoyl, n-C18:0)  (periplasm)

81. Phosphatidate phosphatase (periplasmic, n-C18:0)
   H2O + 1,2-dioctadecanoyl-sn-glycerol 3-phosphate -> 1,2-Diacyl-sn-glycerol (dioctadecanoyl, n-C18:0) + Phosphate  (periplasm)
   Genes: k141_41_9

82. Cardiolipin synthase (periplasmic, n-C18:1)
   2 Phosphatidylglycerol (dioctadec-11-enoyl, n-C18:1) <-> Cardiolipin (tetraoctadec-11-enoyl, n-C18:1) + Glycerol  (periplasm)
   Genes: k141_103_136 or k141_159_213 or k141_47_27

83. Cardiolipin hydrolase (periplasm, n-C18:1)
   Cardiolipin (tetraoctadec-11-enoyl, n-C18:1) + H2O -> H+ + 1,2-dioctadec-11-enoyl-sn-glycerol 3-phosphate + Phosphatidylglycerol (dioctadec-11-enoyl, n-C18:1)  (periplasm)

84. Phosphatidate phosphatase (periplasmic, n-C18:1)
   H2O + 1,2-dioctadec-11-enoyl-sn-glycerol 3-phosphate -> 1,2-Diacyl-sn-glycerol (dioctadec-11-enoyl, n-C18:1) + Phosphate  (periplasm)
   Genes: k141_41_9

85. Phospholipase A1  phosphatidylglycerol  n C181   periplasm
   H2O + Phosphatidylglycerol (dioctadec-11-enoyl, n-C18:1) -> 2-Acyl-sn-glycero-3-phosphoglycerol (n-C18:1) + H+ + Vaccenic acid  (periplasm)

86. Phosphatidylglycerol phosphate phosphatase (periplasm, n-C14:0)
   H2O + Phosphatidylglycerophosphate (ditetradecanoyl, n-C14:0) -> Phosphatidylglycerol (ditetradecanoyl, n-C14:0) + Phosphate  (periplasm)
   Genes: k141_1_195 or k141_41_9

87. Phosphatidylglycerol phosphate phosphatase (periplasm, n-C14:1)
   H2O + Phosphatidylglycerophosphate (ditetradec-7-enoyl, n-C14:1) -> Phosphatidylglycerol (ditetradec-7-enoyl, n-C14:1) + Phosphate  (periplasm)
   Genes: k141_1_195 or k141_41_9

88. Phosphatidylglycerol phosphate phosphatase (periplasm, n-C16:0), EC 3.1.3.27
   H2O + Phosphatidylglycerophosphate (dihexadecanoyl, n-C16:0) -> Phosphatidylglycerol (dihexadecanoyl, n-C16:0) + Phosphate  (periplasm)
   Genes: k141_1_195 or k141_41_9

89. Phosphatidylglycerol phosphate phosphatase (periplasm, n-C16:1), EC 3.1.3.27
   H2O + Phosphatidylglycerophosphate (dihexadec-9-enoyl, n-C16:1) -> Phosphatidylglycerol (dihexadec-9-enoyl, n-C16:1) + Phosphate  (periplasm)
   Genes: k141_1_195 or k141_41_9

90. Phosphatidylglycerol phosphate phosphatase (periplasm, n-C18:0), EC 3.1.3.27
   H2O + Phosphatidylglycerophosphate (dioctadecanoyl, n-C18:0) -> Phosphatidylglycerol (dioctadecanoyl, n-C18:0) + Phosphate  (periplasm)
   Genes: k141_1_195 or k141_41_9

91. Phosphatidylglycerol phosphate phosphatase (periplasm, n-C18:1), EC 3.1.3.27
   H2O + Phosphatidylglycerophosphate (dioctadec-11-enoyl, n-C18:1) -> Phosphatidylglycerol (dioctadec-11-enoyl, n-C18:1) + Phosphate  (periplasm)
   Genes: k141_1_195 or k141_41_9

92. Phospholipase A1 (phosphatidylethanolamine, n-C12:0) (periplasm)
   H2O + Phosphatidylethanolamine (didodecanoyl, n-C12:0) -> 2-Acyl-sn-glycero-3-phosphoethanolamine (n-C12:0) + Dodecanoate (n-C12:0) + H+  (periplasm)

93. Phospholipase A1 (phosphatidylethanolamine, n-C14:0) (periplasm)
   H2O + Phosphatidylethanolamine (ditetradecanoyl, n-C14:0) -> 2-Acyl-sn-glycero-3-phosphoethanolamine (n-C14:0) + H+ + Tetradecanoate (n-C14:0)  (periplasm)

94. Phospholipase A1 (phosphatidylethanolamine, n-C14:1) (periplasm)
   H2O + Phosphatidylethanolamine (ditetradec-7-enoyl, n-C14:1) -> 2-Acyl-sn-glycero-3-phosphoethanolamine (n-C14:1) + H+ + Tetradecenoate (n-C14:1)  (periplasm)

95. Phospholipase A1 (phosphatidylethanolamine, n-C16:0) (periplasm), EC 3.1.1.32
   H2O + Phosphatidylethanolamine (dihexadecanoyl, n-C16:0) -> 2-Acyl-sn-glycero-3-phosphoethanolamine (n-C16:0) + H+ + Hexadecanoate (n-C16:0)  (periplasm)

96. Phospholipase A1 (phosphatidylethanolamine, n-C16:1) (periplasm)
   H2O + Phosphatidylethanolamine (dihexadec-9enoyl, n-C16:1) -> 2-Acyl-sn-glycero-3-phosphoethanolamine (n-C16:1) + H+ + Hexadecenoate (n-C16:1)  (periplasm)

97. Phospholipase A1 (phosphatidylethanolamine, n-C18:0) (periplasm), EC 3.1.1.32
   H2O + Phosphatidylethanolamine (dioctadecanoyl, n-C18:0) -> 2-Acyl-sn-glycero-3-phosphoethanolamine (n-C18:0) + H+ + Octadecanoate (n-C18:0)  (periplasm)

98. Phospholipase A1 (phosphatidylethanolamine, n-C18:1) (periplasm)
   H2O + Phosphatidylethanolamine (dioctadec-11-enoyl, n-C18:1) -> 2-Acyl-sn-glycero-3-phosphoethanolamine (n-C18:1) + H+ + Octadecenoate (n-C18:1)  (periplasm)

99. Diacylglycerol kinase (n-C14:0)
   1,2-Diacyl-sn-glycerol (ditetradecanoyl, n-C14:0) + ATP -> ADP + H+ + 1,2-ditetradecanoyl-sn-glycerol 3-phosphate  (cytosol)

100. CDP-diacylglycerol synthetase (n-C14:0), EC 2.7.7.41
   CTP + H+ + 1,2-ditetradecanoyl-sn-glycerol 3-phosphate -> CDP-1,2-ditetradecanoylglycerol + Diphosphate  (cytosol)
   Genes: k141_103_108 or k141_99_52

101. Phosphatidate phosphatase (n-C14:0)
   H2O + 1,2-ditetradecanoyl-sn-glycerol 3-phosphate -> 1,2-Diacyl-sn-glycerol (ditetradecanoyl, n-C14:0) + Phosphate  (cytosol)
   Genes: k141_41_9

102. Diacylglycerol kinase (n-C16:0), EC 2.7.1.107
   1,2-Diacyl-sn-glycerol (dihexadecanoyl, n-C16:0) + ATP -> ADP + H+ + 1,2-dihexadecanoyl-sn-glycerol 3-phosphate  (cytosol)

103. CDP-diacylglycerol synthetase (n-C16:0), EC 2.7.7.41
   CTP + H+ + 1,2-dihexadecanoyl-sn-glycerol 3-phosphate -> CDP-1,2-dihexadecanoylglycerol + Diphosphate  (cytosol)
   Genes: k141_103_108 or k141_99_52

104. Phosphatidate phosphatase (n-C16:0), EC 3.1.3.4
   H2O + 1,2-dihexadecanoyl-sn-glycerol 3-phosphate -> 1,2-Diacyl-sn-glycerol (dihexadecanoyl, n-C16:0) + Phosphate  (cytosol)
   Genes: k141_41_9

105. Diacylglycerol kinase (n-C18:0)
   1,2-Diacyl-sn-glycerol (dioctadecanoyl, n-C18:0) + ATP -> ADP + H+ + 1,2-dioctadecanoyl-sn-glycerol 3-phosphate  (cytosol)

106. CDP-diacylglycerol synthetase (n-C18:0), EC 2.7.7.41
   CTP + H+ + 1,2-dioctadecanoyl-sn-glycerol 3-phosphate -> CDP-1,2-dioctadecanoylglycerol + Diphosphate  (cytosol)
   Genes: k141_103_108 or k141_99_52

107. Phosphatidate phosphatase (n-C18:0)
   H2O + 1,2-dioctadecanoyl-sn-glycerol 3-phosphate -> 1,2-Diacyl-sn-glycerol (dioctadecanoyl, n-C18:0) + Phosphate  (cytosol)
   Genes: k141_41_9

108. Diacylglycerol kinase (n-C18:1)
   1,2-Diacyl-sn-glycerol (dioctadec-11-enoyl, n-C18:1) + ATP -> ADP + H+ + 1,2-dioctadec-11-enoyl-sn-glycerol 3-phosphate  (cytosol)

109. CDP-diacylglycerol synthetase (n-C18:1), EC 2.7.7.41
   CTP + H+ + 1,2-dioctadec-11-enoyl-sn-glycerol 3-phosphate -> CDP-1,2-dioctadec-11-enoylglycerol + Diphosphate  (cytosol)
   Genes: k141_103_108 or k141_99_52

110. Phosphatidate phosphatase (n-C18:1)
   H2O + 1,2-dioctadec-11-enoyl-sn-glycerol 3-phosphate -> 1,2-Diacyl-sn-glycerol (dioctadec-11-enoyl, n-C18:1) + Phosphate  (cytosol)
   Genes: k141_41_9